Organism: Pseudomonas aeruginosa
Category: Metabolite Pathway / Metabolic
Propagated by homology from SMP0001351

## Summary
Phospholipids are membrane components in P. aeruginosa. All phospholipids contain sn-glycerol-3-phosphate esterified with fatty acids at the sn-1 and sn-2 positions. The reaction starts from a glycerone phosphate (dihydroxyacetone phosphate) produced in glycolysis. The glycerone phosphate is transformed into an sn-glycerol 3-phosphate (glycerol 3 phosphate) by NADPH-driven glycerol-3-phosphate dehydrogenase. sn-Glycerol 3-phosphate is transformed to a 1-acyl-sn-glycerol 3-phosphate (lysophosphatidic acid). This can be achieved by an sn-glycerol-3-phosphate acyltransferase that interacts either with a long-chain acyl-CoA or with an acyl-[acp]. The 1-acyl-sn-glycerol 3-phosphate is transformed into a 1,2-diacyl-sn-glycerol 3-phosphate (phosphatidic acid) through a 1-acylglycerol-3-phosphate O-acyltransferase. This compound is then converted into a CPD-diacylglycerol through a CTP phosphatidate cytididyltransferase. CPD-diacylglycerol can be transformed either into an L-1-phosphatidylserine or an L-1-phosphatidylglycerol-phosphate through a phosphatidylserine synthase or a phosphatidylglycerophosphate synthase, respectively. The L-1-phosphatidylserine transforms into L-1-phosphatidylethanolamine through a phosphatidylserine decarboxylase. On the other hand, L-1-phosphatidylglycerol-phosphate gets transformed into an L-1-phosphatidyl-glycerol through a phosphatidylglycerophosphatase. These 2 products combine to produce a cardiolipin and an ethanolamine. The L-1 phosphatidyl-glycerol can also interact with cardiolipin synthase resulting in a glycerol and a cardiolipin.

## Proteins
Cardiolipin synthase A (clsA, B7V5T6); acyl-[acp]; Phosphatidylserine decarboxylase proenzyme (psd, A6VD70); Glycerol-3-phosphate acyltransferase (plsB, B7V2U0)

## Metabolites
CDP-DG(16:0/16:1(9Z)); CDP-DG(19:0cycw7/16:0); CL(16:0/16:1(9Z)/19:0cycw7/16:0); Carbon dioxide; Coenzyme A; Cytidine monophosphate; Cytidine triphosphate; Dihydroxyacetone phosphate; Ethanolamine; Glycerol; Glycerol 3-phosphate; Hydrogen Ion; L-Serine; LPA(16:0/0:0); NADP; NADPH; PA(16:0/16:1(9Z)); PE(16:0/16:1(9Z)); PG(16:0/16:1(9Z)); PG(19:0cycw7/16:0); PGP(19:0cycw7/16:0); PS(16:0/16:1(9Z)); Palmitoleyl-CoA; Palmityl-CoA; Phosphate; Pyrophosphate; Water; a holo-[acyl-carrier protein]

## Steps
1. Dihydroxyacetone phosphate + Hydrogen Ion + NADPH => NADP + Glycerol 3-phosphate; catalyst: glycerol-3-phosphate dehydrogenase (aerobic); EC 1.1.1.94
2. CDP-DG(19:0cycw7/16:0) + Glycerol 3-phosphate => Cytidine monophosphate + Hydrogen Ion + PGP(19:0cycw7/16:0); EC 2.7.8.5
3. Water + PGP(19:0cycw7/16:0) => PG(19:0cycw7/16:0) + Phosphate; catalyst: phosphatidylglycerophosphatase
4. PG(16:0/16:1(9Z)) + PG(19:0cycw7/16:0) => Glycerol + CL(16:0/16:1(9Z)/19:0cycw7/16:0); catalyst: cardiolipin synthase (clsA); EC 2.7.8.-
5. acyl-[acp] + Glycerol 3-phosphate => a holo-[acyl-carrier protein] + LPA(16:0/0:0); catalyst: Glycerol-3-phosphate acyltransferase (plsB); EC 2.3.1.15
6. LPA(16:0/0:0) + Palmitoleyl-CoA => Coenzyme A + PA(16:0/16:1(9Z))
7. PA(16:0/16:1(9Z)) + Cytidine triphosphate + Hydrogen Ion => CDP-DG(16:0/16:1(9Z)) + Pyrophosphate
8. CDP-DG(16:0/16:1(9Z)) + L-Serine => Cytidine monophosphate + PS(16:0/16:1(9Z)) + Hydrogen Ion
9. PS(16:0/16:1(9Z)) + Hydrogen Ion => PE(16:0/16:1(9Z)) + Carbon dioxide; catalyst: Phosphatidylserine decarboxylase proenzyme (psd)
10. PE(16:0/16:1(9Z)) + PG(19:0cycw7/16:0) => Ethanolamine + CL(16:0/16:1(9Z)/19:0cycw7/16:0)
11. LPA(16:0/0:0) + acyl-[acp] => a holo-[acyl-carrier protein] + PA(16:0/16:1(9Z)); EC 2.3.1.51
12. Palmityl-CoA + Glycerol 3-phosphate => Coenzyme A + LPA(16:0/0:0); catalyst: Glycerol-3-phosphate acyltransferase (plsB)

## Linked pathways
Glycolysis and Pyruvate Dehydrogenase (SMP0000807) via Dihydroxyacetone phosphate

## References
PMID 17038190, PMID 28767643, PMID 8654980, PMID 10984043, PMID 19047519

Pathway: Phospholipid Biosynthesis CL(16:0/16:1(9Z)/19:0cycw7/16:0) (SMP0121662, PW122970)